# Biosynthesis of secondary metabolites - Sphingobacterium oryzagri (part 2 of 2)
KEGG pathway sop01110
Organism: Sphingobacterium oryzagri (Prokaryotes > Bacteria > Bacteroidota > Sphingobacterium)
The steps and any description are KEGG's general ones. This genome's genes are matched to them by orthology.
Only part of this genome's gene assignments is listed here.

Further reactions
Shikimate 3-phosphate <=> 5-O-(1-Carboxyvinyl)-3-phosphoshikimate. Phosphoenolpyruvate + Shikimate 3-phosphate <=> Orthophosphate + 5-O-(1-Carboxyvinyl)-3-phosphoshikimate (R03460, EC 2.5.1.19). Catalysed by 3-phosphoshikimate 1-carboxyvinyltransferase: aroA (PQ465_07105).
5-O-(1-Carboxyvinyl)-3-phosphoshikimate <=> Chorismate. 5-O-(1-Carboxyvinyl)-3-phosphoshikimate <=> Chorismate + Orthophosphate (R01714, EC 4.2.3.5). Catalysed by chorismate synthase: aroC (PQ465_07100).
O-Phospho-L-serine <=> N-[(2S)-2-Amino-2-carboxyethyl]-L-glutamate. O-Phospho-L-serine + L-Glutamate <=> N-[(2S)-2-Amino-2-carboxyethyl]-L-glutamate + Orthophosphate (R11705, EC 2.5.1.140). Catalysed by N-(2-amino-2-carboxyethyl)-L-glutamate synthase: sbnA (PQ465_04615).
Acetyl-CoA + Oxaloacetate <=> Citrate. Citrate + CoA <=> Acetyl-CoA + H2O + Oxaloacetate (R00351, EC 2.3.3.1, 2.3.3.5). Catalysed by citrate synthase: PQ465_03920; 2-methylcitrate synthase: prpC (PQ465_15285).
(S)-Malate <=> Oxaloacetate. (S)-Malate + NAD+ <=> Oxaloacetate + NADH + H+ (R00342, EC 1.1.1.37). Catalysed by malate dehydrogenase: mdh (PQ465_05560).
1-(2-Carboxyphenylamino)-1-deoxy-D-ribulose 5-phosphate <=> Indoleglycerol phosphate. 1-(2-Carboxyphenylamino)-1-deoxy-D-ribulose 5-phosphate <=> Indoleglycerol phosphate + CO2 + H2O (R03508, EC 4.1.1.48). Catalysed by indole-3-glycerol phosphate synthase: trpC (PQ465_02520).
Indoleglycerol phosphate <=> L-Tryptophan. L-Serine + Indoleglycerol phosphate <=> L-Tryptophan + D-Glyceraldehyde 3-phosphate + H2O (R02722, EC 4.2.1.20). Catalysed by tryptophan synthase alpha chain: trpA.
Phenylpyruvate <=> L-Phenylalanine. L-Phenylalanine + 2-Oxoglutarate <=> Phenylpyruvate + L-Glutamate (R00694, EC 2.6.1.1, 2.6.1.9). Catalysed by aspartate aminotransferase: PQ465_15230; histidinol-phosphate aminotransferase: hisC.
L-Histidine => Hercynine. L-Histidine + 3 S-Adenosyl-L-methionine + H+ <=> Hercynine + 3 S-Adenosyl-L-homocysteine (R01169, EC 2.1.1.44). Catalysed by L-histidine Nalpha-methyltransferase: egtD (PQ465_07190).
Acyl-carrier protein + Malonyl-CoA <=> Malonyl-[acyl-carrier protein]. Malonyl-CoA + Acyl-carrier protein <=> CoA + Malonyl-[acyl-carrier protein] (R01626, EC 2.3.1.39). Catalysed by [acyl-carrier-protein] S-malonyltransferase: fabD (PQ465_00570).
Acetyl-CoA <=> Malonyl-CoA. ATP + Acetyl-CoA + HCO3- <=> ADP + Orthophosphate + Malonyl-CoA (R00742, EC 6.4.1.2). Catalysed by acetyl-CoA carboxylase, biotin carboxylase subunit: accC (PQ465_17335); acetyl-CoA carboxylase carboxyl transferase subunit beta: accD (PQ465_17815); acetyl-CoA carboxylase biotin carboxyl carrier protein: accB (PQ465_17330).
Acetate <=> Acetyl-CoA. ATP + Acetate + CoA <=> AMP + Diphosphate + Acetyl-CoA (R00235, EC 6.2.1.1). Catalysed by acetyl-CoA synthetase: acs (PQ465_03680).
cis-beta-D-Glucosyl-2-hydroxycinnamate <=> cis-2-Hydroxycinnamate. cis-beta-D-Glucosyl-2-hydroxycinnamate + H2O <=> cis-2-Hydroxycinnamate + D-Glucose (R04998, EC 3.2.1.21). Catalysed by beta-glucosidase: PQ465_10125.
Malonyl-CoA <=> Dodecanoyl-[acyl-carrier protein]. Malonyl-CoA + Acetyl-CoA <=> Dodecanoyl-[acyl-carrier protein] (R11671). Catalysed by [acyl-carrier-protein] S-malonyltransferase: fabD.
L-Aspartate <=> Oxaloacetate. L-Aspartate + 2-Oxoglutarate <=> Oxaloacetate + L-Glutamate (R00355, EC 2.6.1.1). Catalysed by aspartate aminotransferase: PQ465_15230.
Oxaloacetate <=> Phosphoenolpyruvate. ATP + Oxaloacetate <=> ADP + Phosphoenolpyruvate + CO2 (R00341, EC 4.1.1.49). Catalysed by phosphoenolpyruvate carboxykinase (ATP): pckA (PQ465_02045), pckA (PQ465_17940).
Pyruvate <=> Phosphoenolpyruvate. ATP + Pyruvate <=> ADP + Phosphoenolpyruvate (R00200, EC 2.7.1.40). Catalysed by pyruvate kinase: pyk (PQ465_02755).
Pyruvate <=> Acetyl-CoA. Pyruvate + CoA + NAD+ <=> Acetyl-CoA + CO2 + NADH + H+ (R00209, EC 1.2.1.104). Catalysed by pyruvate dehydrogenase E1 component subunit alpha: pdhA (PQ465_02785); dihydrolipoyl dehydrogenase: lpdA.
Sinapyl alcohol <=> Syringyl lignin (R03919, EC 1.11.1.21). Catalysed by catalase-peroxidase: katG (PQ465_10405).
L-Tyrosine <=> 3-(4-Hydroxyphenyl)pyruvate. L-Tyrosine + 2-Oxoglutarate <=> 3-(4-Hydroxyphenyl)pyruvate + L-Glutamate (R00734, EC 2.6.1.1, 2.6.1.9). Catalysed by aspartate aminotransferase: PQ465_15230; histidinol-phosphate aminotransferase: hisC.
Coniferyl alcohol <=> Guaiacyl lignin (R02596, EC 1.11.1.21). Catalysed by catalase-peroxidase: katG.
4-Coumaryl alcohol <=> p-Hydroxyphenyl lignin (R04007, EC 1.11.1.21). Catalysed by catalase-peroxidase: katG.
Dimethylallyl diphosphate <=> tRNA containing 6-isopentenyladenosine. Dimethylallyl diphosphate + tRNA adenine <=> Diphosphate + tRNA containing 6-isopentenyladenosine (R01122, EC 2.5.1.75). Catalysed by tRNA dimethylallyltransferase: miaA (PQ465_00355), miaA (PQ465_03720).
Dehypoxanthine futalosine <=> Cyclic dehypoxanthine futalosine. Dehypoxanthine futalosine + S-Adenosyl-L-methionine <=> Cyclic dehypoxanthine futalosine + 5'-Deoxyadenosine + L-Methionine (R08588, EC 1.21.98.1). Catalysed by cyclic dehypoxanthinyl futalosine synthase: mqnC (PQ465_15155).
Futalosine <=> Dehypoxanthine futalosine. Futalosine + H2O <=> Dehypoxanthine futalosine + Hypoxanthine (R08587, EC 3.2.2.26). Catalysed by futalosine hydrolase: mqnB (PQ465_00075).
2-Oxoglutarate <=> Succinyl-CoA. 2-Oxoglutarate + CoA + NAD+ <=> Succinyl-CoA + CO2 + NADH + H+ (R08549, EC 1.2.1.105). Catalysed by dihydrolipoyl dehydrogenase: lpdA.
L-Glutamate <=> 2-Oxoglutarate. 2 L-Glutamate + NADP+ <=> L-Glutamine + 2-Oxoglutarate + NADPH + H+ (R00114, EC 1.4.1.13). Catalysed by glutamate synthase (NADPH) large chain: gltB (PQ465_17755).
L-Glutamate <=> L-Glutamyl 5-phosphate. ATP + L-Glutamate <=> ADP + L-Glutamyl 5-phosphate (R00239, EC 2.7.2.11). Catalysed by glutamate 5-kinase: proB (PQ465_03445).
N-Acetyl-L-glutamate <=> N-Acetyl-L-glutamate 5-phosphate. ATP + N-Acetyl-L-glutamate <=> ADP + N-Acetyl-L-glutamate 5-phosphate (R02649, EC 2.7.2.8). Catalysed by acetylglutamate kinase: argB (PQ465_03020).
Uroporphyrinogen I <=> Coproporphyrinogen I. Uroporphyrinogen I <=> Coproporphyrinogen I + 4 CO2 (R04972, EC 4.1.1.37). Catalysed by uroporphyrinogen decarboxylase: hemE.
Heme <=> Heme O. Heme + H2O + trans,trans-Farnesyl diphosphate <=> Heme O + Diphosphate (R07411, EC 2.5.1.141). Catalysed by heme o synthase: cyoE (PQ465_17975).
3-Phospho-D-glycerate <=> 3-Phosphonooxypyruvate. 3-Phospho-D-glycerate + NAD+ <=> 3-Phosphonooxypyruvate + NADH + H+ (R01513, EC 1.1.1.95). Catalysed by D-3-phosphoglycerate dehydrogenase / 2-oxoglutarate reductase: PQ465_02415.
L-Serine <=> Pyruvate. L-Serine <=> Pyruvate + Ammonia (R00220, EC 4.3.1.19). Catalysed by threonine dehydratase: ilvA (PQ465_01385).
O-Phospho-L-serine <=> 3-Phosphonooxypyruvate. O-Phospho-L-serine + 2-Oxoglutarate <=> 3-Phosphonooxypyruvate + L-Glutamate (R04173, EC 2.6.1.52). Catalysed by phosphoserine aminotransferase: serC (PQ465_09515).
L-Cystathionine <=> L-Cysteine. L-Cystathionine + H2O <=> L-Cysteine + Ammonia + 2-Oxobutanoate (R01001, EC 4.4.1.1). Catalysed by cystathionine gamma-lyase: PQ465_15205.
2-(2'-Methylthio)ethylmalic acid <=> 3-(2'-Methylthio)ethylmalic acid (R08620, EC 4.2.1.170). Catalysed by 3-isopropylmalate/(R)-2-methylmalate dehydratase large subunit: leuC.
2-Phospho-D-glycerate <=> Phosphoenolpyruvate. 2-Phospho-D-glycerate <=> Phosphoenolpyruvate + H2O (R00658, EC 4.2.1.11). Catalysed by enolase 1/2/3: eno (PQ465_15975).
2-Phospho-D-glycerate <=> 3-Phospho-D-glycerate (R01518, EC 5.4.2.12). Catalysed by 2,3-bisphosphoglycerate-independent phosphoglycerate mutase: gpmI (PQ465_05815).
Ammonia <=> L-Glutamine. L-Glutamine + H2O <=> L-Glutamate + Ammonia (R00256, EC 6.3.5.5). Catalysed by carbamoyl-phosphate synthase large subunit: carB; carbamoyl-phosphate synthase small subunit: carA.
L-Proline <=> (S)-1-Pyrroline-5-carboxylate. L-Proline + NAD+ <=> (S)-1-Pyrroline-5-carboxylate + NADH + H+ (R01248, EC 1.5.1.2). Catalysed by pyrroline-5-carboxylate reductase: proC (PQ465_03025).
L-Proline <=> (S)-1-Pyrroline-5-carboxylate. L-Proline + NADP+ <=> (S)-1-Pyrroline-5-carboxylate + NADPH + H+ (R01251, EC 1.5.1.2). Catalysed by pyrroline-5-carboxylate reductase: proC.
ATP + Glycerol <=> ADP + sn-Glycerol 3-phosphate (R00847, EC 2.7.1.30). Catalysed by glycerol kinase: glpK (PQ465_07895).
Links Triacylglycerol and 1,2-Diacyl-sn-glycerol. Triacylglycerol + H2O <=> 1,2-Diacyl-sn-glycerol + Fatty acid (R02250, EC 3.1.1.3). Catalysed by triacylglycerol lipase: PQ465_07445.
Phosphatidylcholine <=> 1,2-Diacyl-sn-glycerol. Phosphatidylcholine + H2O <=> 1,2-Diacyl-sn-glycerol + Choline phosphate (R01312, EC 3.1.4.3). Catalysed by phospholipase C: PQ465_19000.
Phosphatidylethanolamine <=> 1,2-Diacyl-sn-glycerol. Phosphatidylethanolamine + H2O <=> 1,2-Diacyl-sn-glycerol + Ethanolamine phosphate (R02052, EC 3.1.4.3). Catalysed by phospholipase C: PQ465_19000.
L-Ornithine <=> L-Glutamate 5-semialdehyde. L-Ornithine + 2-Oxoglutarate <=> L-Glutamate 5-semialdehyde + L-Glutamate (R00667, EC 2.6.1.13). Catalysed by ornithine--oxo-acid transaminase: rocD (PQ465_10505).
N-Acetyl-L-glutamate 5-semialdehyde <=> N-Acetyl-L-glutamate 5-phosphate. N-Acetyl-L-glutamate 5-semialdehyde + Orthophosphate + NADP+ <=> N-Acetyl-L-glutamate 5-phosphate + NADPH + H+ (R03443, EC 1.2.1.38). Catalysed by N-acetyl-gamma-glutamyl-phosphate reductase: argC (PQ465_03210).
sn-Glycerol 3-phosphate <=> Glycerone phosphate. sn-Glycerol 3-phosphate + NAD+ <=> Glycerone phosphate + NADH + H+ (R00842, EC 1.1.1.94). Catalysed by glycerol-3-phosphate dehydrogenase (NAD(P)+): PQ465_13740.
sn-Glycerol 3-phosphate <=> Glycerone phosphate. sn-Glycerol 3-phosphate + NADP+ <=> Glycerone phosphate + NADPH + H+ (R00844, EC 1.1.1.94). Catalysed by glycerol-3-phosphate dehydrogenase (NAD(P)+): PQ465_13740.
sn-Glycerol 3-phosphate <=> 1-Acyl-sn-glycerol 3-phosphate. Acyl phosphate + sn-Glycerol 3-phosphate <=> 1-Acyl-sn-glycerol 3-phosphate + Orthophosphate (R12241, EC 2.3.1.275). Catalysed by acyl phosphate:glycerol-3-phosphate acyltransferase: plsY (PQ465_05830).
D-Ribulose 5-phosphate <=> D-Xylulose 5-phosphate (R01529, EC 5.1.3.1). Catalysed by ribulose-phosphate 3-epimerase: rpe (PQ465_08795).
2-Polyprenyl-6-methoxy-1,4-benzoquinone <=> 2-Polyprenyl-3-methyl-6-methoxy-1,4-benzoquinone. 2-Polyprenyl-6-methoxy-1,4-benzoquinone + S-Adenosyl-L-methionine <=> 2-Polyprenyl-3-methyl-6-methoxy-1,4-benzoquinone + S-Adenosyl-L-homocysteine (R08774). Catalysed by demethylmenaquinone methyltransferase / 2-methoxy-6-polyprenyl-1,4-benzoquinol methylase: ubiE.
D-Fructose 6-phosphate <=> D-Fructose 1,6-bisphosphate. ATP + D-Fructose 6-phosphate <=> ADP + D-Fructose 1,6-bisphosphate (R00756, EC 2.7.1.11). Catalysed by 6-phosphofructokinase 1: pfkA (PQ465_08495), pfkA (PQ465_19995).
D-Fructose 1,6-bisphosphate <=> Glycerone phosphate + D-Glyceraldehyde 3-phosphate (R01068, EC 4.1.2.13). Catalysed by fructose-bisphosphate aldolase, class II: fbaA (PQ465_10650).
D-Glyceraldehyde 3-phosphate <=> Glycerone phosphate (R01015, EC 5.3.1.1). Catalysed by triosephosphate isomerase (TIM): tpiA (PQ465_15185).
D-Glyceraldehyde 3-phosphate <=> 3-Phospho-D-glyceroyl phosphate. D-Glyceraldehyde 3-phosphate + Orthophosphate + NAD+ <=> 3-Phospho-D-glyceroyl phosphate + NADH + H+ (R01061, EC 1.2.1.12). Catalysed by glyceraldehyde 3-phosphate dehydrogenase (phosphorylating): gap (PQ465_08485), gap (PQ465_13020).
D-Glyceraldehyde 3-phosphate + D-Fructose 6-phosphate <=> D-Erythrose 4-phosphate + D-Xylulose 5-phosphate. D-Fructose 6-phosphate + D-Glyceraldehyde 3-phosphate <=> D-Erythrose 4-phosphate + D-Xylulose 5-phosphate (R01067, EC 2.2.1.1). Catalysed by transketolase: PQ465_12135.
D-Glyceraldehyde 3-phosphate + Sedoheptulose 7-phosphate <=> D-Xylulose 5-phosphate + D-Ribose 5-phosphate. Sedoheptulose 7-phosphate + D-Glyceraldehyde 3-phosphate <=> D-Ribose 5-phosphate + D-Xylulose 5-phosphate (R01641, EC 2.2.1.1). Catalysed by transketolase: PQ465_12135.
D-Ribose 5-phosphate <=> D-Ribulose 5-phosphate (R01056, EC 5.3.1.6). Catalysed by ribose 5-phosphate isomerase A: rpiA (PQ465_10130); ribose 5-phosphate isomerase B: rpiB (PQ465_17345).
D-Glyceraldehyde 3-phosphate + Sedoheptulose 7-phosphate <=> D-Erythrose 4-phosphate + D-Fructose 6-phosphate. Sedoheptulose 7-phosphate + D-Glyceraldehyde 3-phosphate <=> D-Erythrose 4-phosphate + D-Fructose 6-phosphate (R08575, EC 2.2.1.2). Catalysed by transaldolase: fsa (PQ465_05545), fsa (PQ465_12175).
D-Fructose 6-phosphate <=> D-Fructose 1,6-bisphosphate. D-Fructose 1,6-bisphosphate + H2O <=> D-Fructose 6-phosphate + Orthophosphate (R00762, EC 3.1.3.11). Catalysed by fructose-1,6-bisphosphatase I: fbp (PQ465_10355).
2-Oxoadipate <=> Glutaryl-CoA. 2-Oxoadipate + CoA + NAD+ <=> Glutaryl-CoA + CO2 + NADH + H+ (R01933, EC 1.2.1.-). Catalysed by dihydrolipoyl dehydrogenase: lpdA.
Indole <=> L-Tryptophan. L-Serine + Indole <=> L-Tryptophan + H2O (R00674, EC 4.2.1.20). Catalysed by tryptophan synthase alpha chain: trpA.
Isocitrate <=> Oxalosuccinate. Isocitrate + NADP+ <=> Oxalosuccinate + NADPH + H+ (R01899, EC 1.1.1.42). Catalysed by isocitrate dehydrogenase: icd (PQ465_12840).
Oxalosuccinate <=> 2-Oxoglutarate. Oxalosuccinate <=> 2-Oxoglutarate + CO2 (R00268, EC 1.1.1.42). Catalysed by isocitrate dehydrogenase: icd.
(S)-Malate <=> Fumarate. (S)-Malate <=> Fumarate + H2O (R01082, EC 4.2.1.2). Catalysed by fumarate hydratase, class II: fumC (PQ465_19290).
alpha-D-Glucose 6-phosphate <=> beta-D-Glucose 6-phosphate (R02739, EC 5.3.1.9). Catalysed by glucose-6-phosphate isomerase: pgi (PQ465_19755).
beta-D-Glucose 6-phosphate <=> D-Glucono-1,5-lactone 6-phosphate. beta-D-Glucose 6-phosphate + NADP+ <=> D-Glucono-1,5-lactone 6-phosphate + NADPH + H+ (R02736, EC 1.1.1.363, 1.1.1.49). Catalysed by glucose-6-phosphate 1-dehydrogenase: zwf (PQ465_09260).
D-Glucono-1,5-lactone 6-phosphate <=> 6-Phospho-D-gluconate. D-Glucono-1,5-lactone 6-phosphate + H2O <=> 6-Phospho-D-gluconate (R02035, EC 3.1.1.31). Catalysed by 6-phosphogluconolactonase: pgl (PQ465_09265).
6-Phospho-D-gluconate <=> D-Ribulose 5-phosphate. 6-Phospho-D-gluconate + NADP+ <=> D-Ribulose 5-phosphate + CO2 + NADPH + H+ (R01528, EC 1.1.1.44). Catalysed by 6-phosphogluconate dehydrogenase: gndA (PQ465_09255).
6-Phospho-D-gluconate <=> D-Ribulose 5-phosphate. 6-Phospho-D-gluconate + NAD+ <=> D-Ribulose 5-phosphate + CO2 + NADH + H+ (R10221, EC 1.1.1.343). Catalysed by 6-phosphogluconate dehydrogenase: gndA.
beta-D-Glucose 6-phosphate <=> D-Glucono-1,5-lactone 6-phosphate. beta-D-Glucose 6-phosphate + NAD+ <=> D-Glucono-1,5-lactone 6-phosphate + NADH + H+ (R10907, EC 1.1.1.363). Catalysed by glucose-6-phosphate 1-dehydrogenase: zwf.
alpha-D-Glucose 6-phosphate <=> beta-D-Fructose 6-phosphate (R02740, EC 5.3.1.9). Catalysed by glucose-6-phosphate isomerase: pgi.
alpha-D-Glucose 6-phosphate <=> D-Fructose 6-phosphate (R13199, EC 5.3.1.9). Catalysed by glucose-6-phosphate isomerase: pgi.
D-Glucose 6-phosphate <=> D-Fructose 6-phosphate (R00771, EC 5.3.1.9). Catalysed by glucose-6-phosphate isomerase: pgi.
L-Homoserine <=> O-Succinyl-L-homoserine. Succinyl-CoA + L-Homoserine <=> CoA + O-Succinyl-L-homoserine (R01777, EC 2.3.1.46). Catalysed by homoserine O-succinyltransferase/O-acetyltransferase: metA (PQ465_14955).
Succinate <=> Succinyl-CoA. ATP + Succinate + CoA <=> ADP + Orthophosphate + Succinyl-CoA (R00405, EC 6.2.1.5). Catalysed by succinyl-CoA synthetase alpha subunit: sucD (PQ465_05280); succinyl-CoA synthetase beta subunit: sucC (PQ465_17670).
L-Threonine <=> 2-Oxobutanoate. L-Threonine <=> 2-Oxobutanoate + Ammonia (R00996, EC 4.3.1.19). Catalysed by threonine dehydratase: ilvA.
Penicillin <=> Penicilloic acid. Penicillin + H2O <=> Penicilloic acid (R06363, EC 3.5.2.6). Catalysed by beta-lactamase class A: bla (PQ465_12895).
Fe-coproporphyrin III <=> Coproporphyrin III. Fe-coproporphyrin III + 2 H+ <=> Coproporphyrin III + Fe2+ (R11329, EC 4.99.1.9). Catalysed by protoporphyrin/coproporphyrin ferrochelatase: hemH.
Aminofructose 6-phosphate <=> Iminoerythrose 4-phosphate. Aminofructose 6-phosphate + D-Ribose 5-phosphate <=> Iminoerythrose 4-phosphate + Sedoheptulose 7-phosphate (R06590, EC 2.2.1.1). Catalysed by transketolase: PQ465_12135.
IMP <=> 1-(5'-Phosphoribosyl)-5-formamido-4-imidazolecarboxamide. IMP + H2O <=> 1-(5'-Phosphoribosyl)-5-formamido-4-imidazolecarboxamide (R01127, EC 3.5.4.10). Catalysed by phosphoribosylaminoimidazolecarboxamide formyltransferase / IMP cyclohydrolase: purH (PQ465_16050).
IMP <=> Xanthosine 5'-phosphate. IMP + NAD+ + H2O <=> Xanthosine 5'-phosphate + NADH + H+ (R01130, EC 1.1.1.205). Catalysed by IMP dehydrogenase: guaB (PQ465_12990).
Xanthosine 5'-phosphate <=> Xanthine. Xanthosine 5'-phosphate + Diphosphate <=> Xanthine + 5-Phospho-alpha-D-ribose 1-diphosphate (R02142, EC 2.4.2.8). Catalysed by hypoxanthine phosphoribosyltransferase: hpt (PQ465_02660).
Xanthosine 5'-phosphate <=> Xanthosine. Xanthosine 5'-phosphate + H2O <=> Xanthosine + Orthophosphate (R02719, EC 3.1.3.5). Catalysed by 5'/3'-nucleotidase: surE (PQ465_14665), surE (PQ465_20945).
Sulfate <=> Adenylyl sulfate. ATP + Sulfate <=> Diphosphate + Adenylyl sulfate (R00529, EC 2.7.7.4). Catalysed by sulfate adenylyltransferase subunit 2: cysD (PQ465_10030).
L-Asparagine <=> L-Aspartate. ATP + L-Aspartate + L-Glutamine + H2O <=> AMP + Diphosphate + L-Asparagine + L-Glutamate (R00578, EC 6.3.5.4). Catalysed by asparagine synthase (glutamine-hydrolysing): asnB (PQ465_05675).
Prunasin <=> Mandelonitrile. Prunasin + H2O <=> Mandelonitrile + D-Glucose (R02558, EC 3.2.1.21). Catalysed by beta-glucosidase: PQ465_10125.
Prunasin <=> Amygdalin. Prunasin + D-Glucose <=> Amygdalin + H2O (R02985, EC 3.2.1.21). Catalysed by beta-glucosidase: PQ465_10125.
5-Phosphoribosylamine <=> 5'-Phosphoribosylglycinamide. ATP + 5-Phosphoribosylamine + Glycine <=> ADP + Orthophosphate + 5'-Phosphoribosylglycinamide (R04144, EC 6.3.4.13). Catalysed by phosphoribosylamine---glycine ligase: purD (PQ465_20720).
5'-Phosphoribosylglycinamide <=> 5'-Phosphoribosyl-N-formylglycinamide. 10-Formyltetrahydrofolate + 5'-Phosphoribosylglycinamide <=> Tetrahydrofolate + 5'-Phosphoribosyl-N-formylglycinamide (R04325, EC 2.1.2.2). Catalysed by phosphoribosylglycinamide formyltransferase 1: purN (PQ465_16040).
5'-Phosphoribosyl-N-formylglycinamide <=> 2-(Formamido)-N1-(5'-phosphoribosyl)acetamidine. ATP + 5'-Phosphoribosyl-N-formylglycinamide + L-Glutamine + H2O <=> ADP + Orthophosphate + 2-(Formamido)-N1-(5'-phosphoribosyl)acetamidine + L-Glutamate (R04463, EC 6.3.5.3). Catalysed by phosphoribosylformylglycinamidine synthase: purL (PQ465_15085).
5-Carboxyamino-1-(5-phospho-D-ribosyl)imidazole <=> 1-(5-Phospho-D-ribosyl)-5-amino-4-imidazolecarboxylate (R07405, EC 5.4.99.18). Catalysed by 5-(carboxyamino)imidazole ribonucleotide mutase: purE (PQ465_17410).
1-(5'-Phosphoribosyl)-5-amino-4-(N-succinocarboxamide)-imidazole <=> 1-(5'-Phosphoribosyl)-5-amino-4-imidazolecarboxamide. 1-(5'-Phosphoribosyl)-5-amino-4-(N-succinocarboxamide)-imidazole <=> Fumarate + 1-(5'-Phosphoribosyl)-5-amino-4-imidazolecarboxamide (R04559, EC 4.3.2.2). Catalysed by adenylosuccinate lyase: purB (PQ465_04180).
1-(5'-Phosphoribosyl)-5-amino-4-imidazolecarboxamide <=> 1-(5'-Phosphoribosyl)-5-formamido-4-imidazolecarboxamide. 10-Formyltetrahydrofolate + 1-(5'-Phosphoribosyl)-5-amino-4-imidazolecarboxamide <=> Tetrahydrofolate + 1-(5'-Phosphoribosyl)-5-formamido-4-imidazolecarboxamide (R04560, EC 2.1.2.3). Catalysed by phosphoribosylaminoimidazolecarboxamide formyltransferase / IMP cyclohydrolase: purH.
2-Octaprenyl-6-methoxy-1,4-benzoquinone <=> 2-Octaprenyl-3-methyl-6-methoxy-1,4-benzoquinone. 2-Octaprenyl-6-methoxy-1,4-benzoquinone + S-Adenosyl-L-methionine <=> 2-Octaprenyl-3-methyl-6-methoxy-1,4-benzoquinone + S-Adenosyl-L-homocysteine (R04990). Catalysed by demethylmenaquinone methyltransferase / 2-methoxy-6-polyprenyl-1,4-benzoquinol methylase: ubiE.
UDP-glucose <=> alpha,alpha'-Trehalose 6-phosphate. UDP-glucose + alpha-D-Glucose 6-phosphate <=> UDP + alpha,alpha'-Trehalose 6-phosphate (R02737, EC 2.4.1.15). Catalysed by trehalose 6-phosphate synthase/phosphatase: PQ465_13190.
alpha,alpha'-Trehalose 6-phosphate <=> alpha,alpha-Trehalose. alpha,alpha'-Trehalose 6-phosphate + H2O <=> alpha,alpha-Trehalose + Orthophosphate (R02778, EC 3.1.3.12). Catalysed by trehalose 6-phosphate synthase/phosphatase: PQ465_13190.
Enzyme N6-(dihydrolipoyl)lysine + NAD+ <=> Enzyme N6-(lipoyl)lysine + NADH + H+ (R07618, EC 1.8.1.4). Catalysed by dihydrolipoyl dehydrogenase: lpdA.

Other genes on the map
plsX (PQ465_17320): phosphate acyltransferase [K03621; EC 2.3.1.274]

Modules complete in this genome
Lysine biosynthesis, DAP aminotransferase pathway, aspartate => lysine (M00527)
Valine/isoleucine biosynthesis, pyruvate => valine / 2-oxobutanoate => isoleucine (M00019)
Tryptophan biosynthesis, chorismate => tryptophan (M00023)
Histidine biosynthesis, PRPP => histidine (M00026)
Heme biosynthesis, plants and bacteria, glutamate => heme (M00121)
C5 isoprenoid biosynthesis, non-mevalonate pathway (M00096)
Leucine biosynthesis, 2-oxoisovalerate => 2-oxoisocaproate (M00432)
dTDP-L-Rha biosynthesis, Glc-1P => dTDP-L-Rha (M00793)
